# Cardiolipin Biosynthesis CL(22:6(4Z,7Z,10Z,13Z,16Z,19Z)/18:0/22:5(7Z,10Z,13Z,16Z,19Z)/22:5(7Z,10Z,13Z,16Z,19Z)) (SMP0696452)

Organism: Rattus norvegicus
Category: Metabolite Pathway / Metabolic

## Summary
Cardiolipin (CL) is an important component of the inner mitochondrial membrane where it constitutes about 20% of the total lipid composition. It is essential for the optimal function of numerous enzymes that are involved in mitochondrial energy metabolism (Wikipedia). Cardiolipin biosynthesis occurs mainly in the mitochondria, but there also exists an alternative synthesis route for CDP-diacylglycerol that takes place in the endoplasmic reticulum. This second route may supplement this pathway. All membrane-localized enzymes are coloured dark green in the image. First, dihydroxyacetone phosphate (or glycerone phosphate) from glycolysis is used by the cytosolic enzyme glycerol-3-phosphate dehydrogenase [NAD(+)] to synthesize sn-glycerol 3-phosphate. Second, the mitochondrial outer membrane enzyme glycerol-3-phosphate acyltransferase esterifies an acyl-group to the sn-1 position of sn-glycerol 3-phosphate to form 1-acyl-sn-glycerol 3-phosphate (lysophosphatidic acid or LPA). Third, the enzyme 1-acyl-sn-glycerol-3-phosphate acyltransferase converts LPA into phosphatidic acid (PA or 1,2-diacyl-sn-glycerol 3-phosphate) by esterifying an acyl-group to the sn-2 position of the glycerol backbone. PA is then transferred to the inner mitochondrial membrane to continue cardiolipin synthesis. Fourth, magnesium-dependent phosphatidate cytidylyltransferase catalyzes the conversion of PA into CDP-diacylglycerol. Fifth, CDP-diacylglycerol--glycerol-3-phosphate 3-phosphatidyltransferase synthesizes phosphatidylglycerophosphate (PGP). Sixth, phosphatidylglycerophosphatase and protein-tyrosine phosphatase dephosphorylates PGP to form phosphatidylglycerol (PG). Last, cardiolipin synthase catalyzes the synthesis of cardiolipin by transferring a phosphatidyl group from a second CDP-diacylglycerol to PG. It requires a divalent metal cation cofactor.

## References
PMID 15057822, PMID 22673903, PMID 15489334, PMID 15632090